One subsystem of bin_16_metaspades (gzampieri/coco_paper), a genome-scale metabolic model of an organism or community that the file does not name: 11 reactions and 4 genes.
The model file names no subsystems; reactions are grouped by the subsystem or pathway that their identifiers have in BiGG, VMH, KEGG or MetaCyc, so a group may be only a fragment of its pathway.

1. Adenosylhomocysteinase, EC 3.3.1.1
   S-Adenosyl-L-homocysteine + H2O ⇌ Adenosine + L-Homocysteine  (cytosol)
   Genes: bin_16_metaspades__59_3

2. Cystathionine beta synthase, EC 4.2.1.22
   L-Homocysteine + L-Serine → L-Cystathionine + H2O  (cytosol)

3. Cystathionine g lyase, EC 4.4.1.1
   L-Cystathionine + H2O → 2-Oxobutanoate + L-Cysteine + Ammonium  (cytosol)
   Genes: bin_16_metaspades__8_37

4. S-adenosylhomocysteine nucleosidase, EC 3.2.2.9
   S-Adenosyl-L-homocysteine + H2O → Adenine + S-Ribosyl-L-homocysteine  (cytosol)

5. Homoserine O-succinyltransferase, EC 2.3.1.46
   L-Homoserine + Succinyl-CoA → Coenzyme A + O-Succinyl-L-homoserine  (cytosol)

6. Methionine adenosyltransferase, EC 2.5.1.6
   ATP + H2O + L-Methionine → S-Adenosyl-L-methionine + Phosphate + Diphosphate  (cytosol)
   Genes: bin_16_metaspades__2_56

7. Methionine g lyase, EC 4.4.1.11
   H2O + L-Methionine → 2-Oxobutanoate + Ammonium + Methanethiol  (cytosol)
   Genes: bin_16_metaspades__8_37

8. Methionine oxidation (spontaneous)
   Hydrogen peroxide + L-Methionine → H2O + L-Methionine Sulfoxide  (cytosol)
   Genes: none (spontaneous)

9. L-methionine-S-oxide reductase, EC 1.8.4.14
   L-Methionine Sulfoxide + Reduced thioredoxin → H2O + L-Methionine + Oxidized thioredoxin  (cytosol)
   Genes: bin_16_metaspades__61_2

10. Methionine oxidation 2 (spontaneous)
   Hydrogen peroxide + L-Methionine → H2O + L-methionine-R-sulfoxide  (cytosol)
   Genes: none (spontaneous)

11. L-methionine-R-sulfoxide reductase, EC 1.8.4.14
   L-methionine-R-sulfoxide + Reduced thioredoxin → H2O + L-Methionine + Oxidized thioredoxin  (cytosol)
   Genes: bin_16_metaspades__61_2

Genes: bin_16_metaspades__59_3, bin_16_metaspades__8_37, bin_16_metaspades__2_56, bin_16_metaspades__61_2

Subsystem: Methionine Metabolism